One subsystem of 1261061.4 (emmamglass/Gardnerella_Pangenome), a genome-scale metabolic model of Gardnerella pickettii JCP7719: 14 reactions and 9 genes.
The model file names no subsystems; reactions are grouped by the subsystem or pathway that their identifiers have in BiGG, VMH, KEGG or MetaCyc, so a group may be only a fragment of its pathway.
Identifiers like lpil:LIP_0154 are KEGG genes, often of other species, which seem to stand in for this genome's matching genes.

reaction | equation | compartment | EC | gene rule | PMID
5-Formyltetrahydrofolate Cyclo-Ligase | ATP + 5-Formyltetrahydrofolate => 5-10-Methenyltetrahydrofolate + ADP + Phosphate | cytosol | 6.3.3.2 | lpil:LIP_0154 | -
Methenyltetrahydrofolate Cyclohydrolase | H+ + 10-Formyltetrahydrofolate <=> H2O + 5-10-Methenyltetrahydrofolate | cytosol | 3.5.4.9 | gvg:HMPREF0421_20985 | -
Methylenetetrahydrofolate Dehydrogenase (Nadp+) | NADPH + 5-10-Methenyltetrahydrofolate <=> NADP + 5-10-Methylenetetrahydrofolate | cytosol | 1.5.1.5 | gvg:HMPREF0421_20985 | -
5-Methyltetrahydrofolate:Nad+ Oxidoreductase | 5-10-Methylenetetrahydrofolate + NADH + H+ <=> NAD + 5-Methyltetrahydrofolate | cytosol | 1.5.1.20 | gvh:HMPREF9231_0818 | -
5,10-methylenetetrahydrofolate reductase (FADH)-(NADP) | NADPH + H+ + 5-10-Methylenetetrahydrofolate <=> NADP + 5-Methyltetrahydrofolate | cytosol | 1.5.1.20 | gvh:HMPREF9231_0818 | -
N2-Formyl-N1-(5-phospho-D-ribosyl)glycinamide formyltransferase | N-Formyl-GAR + 2 H+ + Tetrahydrofolate <=> GAR + H2O + 5-10-Methenyltetrahydrofolate | cytosol | 2.1.2.2 | gvg:HMPREF0421_20872 | -
10-Formyltetrahydrofolate:L-methionyl-tRNA N-formyltransferase | 10-Formyltetrahydrofolate + L-Methionyl-tRNA <=> N-Formylmethionyl-tRNA + H+ + Tetrahydrofolate | cytosol | 2.1.2.9 | gvg:HMPREF0421_20794 or eat:EAT1b_2867 or tmr:Tmar_0918 | -
5,6,7,8-Tetrahydrofolate:Nadp+ Oxidoreductase | Folate + 2 NADPH + 2 H+ <=> 2 NADP + Tetrahydrofolate | cytosol | 1.5.1.3 | gvg:HMPREF0421_20548 | -
5,6,7,8-tetrahydrofolate:NADP+ oxidoreductase | NADP + Tetrahydrofolate <=> NADPH + H+ + Dihydrofolate | cytosol | 1.5.1.3 | gvg:HMPREF0421_20548 | -
Dihydrofolate:NAD+ oxidoreductase | NAD + Dihydrofolate <=> NADH + H+ + Folate | cytosol | 1.5.1.3 | gvg:HMPREF0421_20548 | -
5,6,7,8-Tetrahydrofolate:NAD+ oxidoreductase | 2 NAD + Tetrahydrofolate <=> 2 NADH + 2 H+ + Folate | cytosol | 1.5.1.3 | gvg:HMPREF0421_20548 | -
Dihydrofolate:NADP+ oxidoreductase | NADP + Dihydrofolate <=> NADPH + H+ + Folate | cytosol | 1.5.1.3 | gvg:HMPREF0421_20548 | -
5,6,7,8-Tetrahydrofolate:NAD+ oxidoreductase | NADH + H+ + Dihydrofolate <=> NAD + Tetrahydrofolate | cytosol | 1.5.1.3 | gvg:HMPREF0421_20548 | -
Formate--Tetrahydrofolate Ligase | ATP + Formate + Tetrahydrofolate <=> ADP + Phosphate + 10-Formyltetrahydrofolate | cytosol | 6.3.4.3 | gvg:HMPREF0421_20275 | -

Genes: lpil:LIP_0154, gvg:HMPREF0421_20794, eat:EAT1b_2867, tmr:Tmar_0918, gvh:HMPREF9231_0818, gvg:HMPREF0421_20985, gvg:HMPREF0421_20548, gvg:HMPREF0421_20872, gvg:HMPREF0421_20275

Subsystem: One carbon pool by folate